Geraniol degradation in Salmonella enterica subsp enterica serovar Enteritidis str 53 407
Subsystem of AGORA2 Salmonella enterica subsp enterica serovar Enteritidis str 53 407, a genome-scale metabolic model of Salmonella enterica subsp enterica serovar Enteritidis str 53 407, version 2.01. It holds 4 reactions and 9 genes.

- Geranyl diphosphate + Water <-> (3R)-Linalool + Diphosphate in the cytosol. geranyl-diphosphate diphosphate-lyase [(3R)-linalool-forming], encoded by WP_000424187.1 or SEEE3407_RS36875.
- Water + Nicotinamide adenine dinucleotide + trans-Citral <-> Geranic acid + 2 proton + Nicotinamide adenine dinucleotide - reduced in the cytosol. geranial:NAD+ oxidoreductase, encoded by WP_000799940.1 or WP_001289141.1 or SEEE3407_RS38450.
- 3-Hydroxy-5-methylhex-4-enoyl-CoA + Nicotinamide adenine dinucleotide <-> 5-Methyl-3-oxo-4-hexenoyl-CoA + proton + Nicotinamide adenine dinucleotide - reduced in the cytosol. 3-hydroxy-5-methylhex-4-enoyl-CoA:NAD+ oxidoreductase, encoded by SEEE3407_RS33435 or SEEE3407_RS24525.
- 3-Hydroxy-3-(4-methylpent-3-en-1-yl)glutaryl-CoA <-> 7-Methyl-3-oxo-6-octenoyl-CoA + Acetate in the cytosol. 3-hydroxy-3-(4-methylpent-3-en-1-yl)glutaryl-CoA acetate-lyase, encoded by SEEE3407_RS42040 or WP_001029665.1.

Genes: WP_000424187.1, SEEE3407_RS36875, WP_000799940.1, WP_001289141.1, SEEE3407_RS38450, SEEE3407_RS33435, SEEE3407_RS24525, SEEE3407_RS42040, WP_001029665.1